S90_minglc_871_04-11-2021 (andreas-wagner-uzh/community-assembly-2022): Pyrimidine metabolism
Organism: an organism or community that the file does not name
7 reactions.
The model file names no subsystems; reactions are grouped by the subsystem or pathway that their identifiers have in BiGG, VMH, KEGG or MetaCyc, so a group may be only a fragment of its pathway.

1. dCTP:uridine 5'-phosphotransferase
   uri + dCTP => ump + dcdp  (cytosol)

2. Cytosine aminohydrolase
   H2O + csn => NH3 + ura  (cytosol)

3. 5,10-methylenetetrahydrofolate,FADH2:dUMP C-methyltransferase
   5-10-Methylenetetrahydrofolate + dump + fadh2 => FAD + Tetrahydrofolate + dtmp  (cytosol)

4. 5,6-Dihydrouracil amidohydrolase
   H2O + 56dura => 3-Ureidopropanoate  (cytosol)

5. N-Carbamoyl-beta-alanine amidohydrolase
   H2O + 3-Ureidopropanoate => CO2 + NH3 + ala-B  (cytosol)

6. dTTP nucleotidohydrolase
   H2O + TTP => Phosphate + dTDP  (cytosol)

7. 5,6-Dihydrothymine:NAD+ oxidoreductase
   NAD + Dihydrothymine <=> NADH + H+ + thym  (cytosol)